Path2Models BMID000000142329: Butanoate metabolism
Organism: Chlamydia trachomatis L2b/8200/07
5 reactions and 7 genes.
The model assigns no subsystems; reactions are grouped by the KEGG pathway of their KEGG reaction, so a group may be only a fragment of its pathway. Arrows are two-way because the pipeline did not curate directions.

1. Succinate:ubiquinone oxidoreductase, EC 1.3.5.1
   succinate(2-) + Ubiquinone <=> Ubiquinol + fumarate(2-)  (intracellular)
   Genes: L2B8200_00618 or L2B8200_00619 or L2B8200_00620

2. butanal:NADP+ oxidoreductase (CoA-acylating), EC 1.2.1.10, 1.2.1.57
   H(+) + butanoyl-CoA + NADPH <=> butanal + CoA + NADP(+)  (intracellular)

3. R03545, EC 1.1.1.-
   H(+) + butanal + NADPH <=> butan-1-ol + NADP(+)  (intracellular)

4. Acetyl-CoA:formate C-acetyltransferase, EC 1.97.1.4, 2.3.1.54
   CoA + pyruvate <=> acetyl-CoA(4-) + formate  (intracellular)
   Genes: L2B8200_00250 or L2B8200_00251 or L2B8200_00252 or L2B8200_00584

5. pyruvate:ferredoxin 2-oxidoreductase (CoA-acetylating), EC 1.2.7.-, 1.2.7.1
   H(+) + CO(2) + reduced ferredoxin + acetyl-CoA(4-) <=> CoA + oxidized ferredoxin + pyruvate  (intracellular)
   Genes: L2B8200_00250 or L2B8200_00251 or L2B8200_00252 or L2B8200_00584